AGORA2 Enterobacter cloacae subsp cloacae ENHKU01: Urea cycle
Organism: Enterobacter cloacae subsp cloacae ENHKU01
9 reactions and 24 genes.

reaction | equation | compartment | EC | gene rule | PMID
N-acetylglutamate synthase | Acetyl-CoA + L-glutamate → N-acetyl-L-glutamate(2-) + Coenzyme A + proton | cytosol | 2.3.1.1 | 1211025.3.3576_1.peg | -
Acetylornithine deacetylase, reversible | N(2)-acetyl-L-ornithine + Water ⇌ Acetate + Ornithine | cytosol | 3.5.1.14, 3.5.1.16 | 1211025.3.1811_10.peg or 1211025.3.2001_14.peg or 1211025.3.2854_14.peg or 1211025.3.286_14.peg or 1211025.3.4093_8.peg | -
Glycine Amidinotransferase, Cytosolic | L-arginine + Glycine ⇌ guanidinoacetic acid + Ornithine | cytosol | 2.1.4.1 | ECENHK_RS16290 or WP_014884754.1 or ECENHK_RS03620 or ECENHK_RS21905 or ECENHK_RS07330 or WP_014882487.1 | -
ornithine carbamoyltransferase | Carbamoyl phosphate + Ornithine ⇌ L-citrulline + proton + hydrogenphosphate | cytosol | 2.1.3.3 | 1211025.3.513_21.peg or 1211025.3.522_21.peg | -
Ornithine Decarboxylase | proton + Ornithine → Carbon dioxide + Putrescine | cytosol | 4.1.1.17 | (WP_014883022.1 or WP_014885213.1 or ECENHK_RS18900 or ECENHK_RS06680) or (ECENHK_RS18245 or WP_014885092.1) | -
Spermidine Synthase | S-Adenosylmethioninamine + Putrescine → 5-Methylthioadenosine + proton + Spermidine | cytosol | 2.5.1.16 | WP_014882581.1 or ECENHK_RS04160 | -
N-acetyl-g-glutamyl-phosphate reductase | 2-acetamido-5-oxopentanoate + Nicotinamide adenine dinucleotide phosphate + hydrogenphosphate ⇌ N-acetyl-L-gamma-glutamyl phosphate(3-) + proton + Nicotinamide adenine dinucleotide phosphate - reduced | cytosol | 1.2.1.38 | 1211025.3.4293_5.peg | -
L-Glutamate 5-Semialdehyde Dehydratase (Spontaneous) | L-Glutamate 5-semialdehyde → 1-Pyrroline-5-carboxylate + Water + proton | cytosol | - | - | -
L-Glutamine:Pyruvate Aminotransferase | L-glutamine + Pyruvate → 2-oxoglutaramate + L-alanine | cytosol | 2.6.1.15 | WP_014883626.1 | -

Genes: 1211025.3.3576_1.peg, 1211025.3.1811_10.peg, 1211025.3.2001_14.peg, 1211025.3.2854_14.peg, 1211025.3.286_14.peg, 1211025.3.4093_8.peg, 1211025.3.4293_5.peg, ECENHK_RS16290, WP_014884754.1, ECENHK_RS03620, ECENHK_RS21905, ECENHK_RS07330, WP_014882487.1, 1211025.3.513_21.peg, 1211025.3.522_21.peg, WP_014883022.1, WP_014885213.1, ECENHK_RS18900, ECENHK_RS06680, ECENHK_RS18245, WP_014885092.1, WP_014882581.1, ECENHK_RS04160, WP_014883626.1